unknown_taxon_SEED_model (freiburgermsu/CommScores): Glycolysis / Gluconeogenesis
Organism: an organism or community that the file does not name
20 reactions and 68 genes.
The model file names no subsystems; reactions are grouped by the subsystem or pathway that their identifiers have in BiGG, VMH, KEGG or MetaCyc, so a group may be only a fragment of its pathway.

reaction | equation | compartment | EC | gene rule | PMID
ATP oxaloacetate carboxy lyase transphosphorylatingphosphoenolpyruvate forming | ATP + Oxaloacetate -> ADP + CO2 + Phosphoenolpyruvate | cytosol | 4.1.1.49 | CF_S4_assembly.RAST.CDS.2179 or CF_S4_assembly.RAST.CDS.2179_mRNA | -
ATP pyruvate 2 O phosphotransferase | ADP + Phosphoenolpyruvate + H+ -> ATP + Pyruvate | cytosol | 2.7.1.40 | CF_S4_assembly.RAST.CDS.4439 or CF_S4_assembly.RAST.CDS.4439_mRNA or CF_S4_assembly.RAST.CDS.715 or CF_S4_assembly.RAST.CDS.715_mRNA | -
(S)-Lactate:NAD+ oxidoreductase | NAD + L-Lactate <-> NADH + Pyruvate + H+ | cytosol | 1.1.1.27 | (CF_S4_assembly.RAST.CDS.1986 or CF_S4_assembly.RAST.CDS.1986_mRNA) or CF_S4_assembly.RAST.CDS.1986 | -
pyruvate thiamin diphosphate acetaldehydetransferase decarboxylating | Pyruvate + TPP + H+ -> CO2 + 2-Hydroxyethyl-ThPP | cytosol | 1.2.4.1, 2.2.1.6, 4.1.1.1 | ((CF_S4_assembly.RAST.CDS.2313 or CF_S4_assembly.RAST.CDS.2313_mRNA) and CF_S4_assembly.RAST.CDS.9) or (CF_S4_assembly.RAST.CDS.1908 or CF_S4_assembly.RAST.CDS.1908_mRNA or CF_S4_assembly.RAST.CDS.2352 or CF_S4_assembly.RAST.CDS.2352_mRNA or CF_S4_assembly.RAST.CDS.3953 or CF_S4_assembly.RAST.CDS.3953_mRNA) or (CF_S4_assembly.RAST.CDS.1907 or CF_S4_assembly.RAST.CDS.1907_mRNA or CF_S4_assembly.RAST.CDS.2353 or CF_S4_assembly.RAST.CDS.2353_mRNA or CF_S4_assembly.RAST.CDS.3952 or CF_S4_assembly.RAST.CDS.3952_mRNA) | -
2-(alpha-Hydroxyethyl)thiamine diphosphate:lipoamide | Lipoamide + 2-Hydroxyethyl-ThPP -> TPP + S-Acetyldihydrolipoamide | cytosol | 1.2.4.1 | CF_S4_assembly.RAST.CDS.2313 or CF_S4_assembly.RAST.CDS.2313_mRNA | -
acetyl-CoA:enzyme N6-(dihydrolipoyl)lysine S-acetyltransferase | CoA + S-Acetyldihydrolipoamide -> Acetyl-CoA + Dihydrolipoamide | cytosol | 2.3.1.12 | CF_S4_assembly.RAST.CDS.2312 or CF_S4_assembly.RAST.CDS.2312_mRNA | -
rxn00544 | 2-Hydroxyethyl-ThPP -> TPP + Acetaldehyde | cytosol | 4.1.1.1 | CF_S4_assembly.RAST.CDS.9 | -
Acetaldehyde:NAD+ oxidoreductase | H2O + NAD + Acetaldehyde -> NADH + Acetate + 2 H+ | cytosol | 1.2.1.3, 1.2.1.5 | CF_S4_assembly.RAST.CDS.1997 or CF_S4_assembly.RAST.CDS.1997_mRNA or CF_S4_assembly.RAST.CDS.2609 or CF_S4_assembly.RAST.CDS.2609_mRNA | -
Acetate:CoA ligase (AMP-forming) | ATP + CoA + Acetate -> PPi + AMP + Acetyl-CoA + H+ | cytosol | 6.2.1.1 | CF_S4_assembly.RAST.CDS.3615 or CF_S4_assembly.RAST.CDS.3615_mRNA | -
Ethanol:NAD+ oxidoreductase | NAD + Ethanol <-> NADH + H+ + Acetaldehyde | cytosol | 1.1.1.1, 1.1.1.71 | CF_S4_assembly.RAST.CDS.3560 or CF_S4_assembly.RAST.CDS.655 or CF_S4_assembly.RAST.CDS.982 or CF_S4_assembly.RAST.CDS.983 or CF_S4_assembly.RAST.CDS.983_mRNA or CF_S4_assembly.RAST.CDS.987 or CF_S4_assembly.RAST.CDS.987_mRNA | -
Acetaldehyde:NADP+ oxidoreductase | H2O + NADP + Acetaldehyde -> NADPH + Acetate + 2 H+ | cytosol | 1.2.1.3, 1.2.1.4, 1.2.1.5 | (CF_S4_assembly.RAST.CDS.1228 or CF_S4_assembly.RAST.CDS.1228_mRNA) and (CF_S4_assembly.RAST.CDS.2590 or CF_S4_assembly.RAST.CDS.2590_mRNA) | -
2 phospho D glycerate hydro lyase phosphoenolpyruvate forming | 2-Phospho-D-glycerate <-> H2O + Phosphoenolpyruvate | cytosol | 4.2.1.11 | CF_S4_assembly.RAST.CDS.3290 or CF_S4_assembly.RAST.CDS.3290_mRNA | -
D-Glyceraldehyde-3-phosphate:NAD+ oxidoreductase(phosphorylating) | NAD + Phosphate + Glyceraldehyde3-phosphate <-> NADH + H+ + 1,3-Bisphospho-D-glycerate | cytosol | 1.2.1.12, 1.2.1.59 | CF_S4_assembly.RAST.CDS.2787 or CF_S4_assembly.RAST.CDS.2787_mRNA or CF_S4_assembly.RAST.CDS.3417 or CF_S4_assembly.RAST.CDS.3417_mRNA or CF_S4_assembly.RAST.CDS.578 or CF_S4_assembly.RAST.CDS.578_mRNA | -
ATP:3-phospho-D-glycerate 1-phosphotransferase | ATP + 3-Phosphoglycerate <-> ADP + 1,3-Bisphospho-D-glycerate | cytosol | 2.7.2.3 | CF_S4_assembly.RAST.CDS.2670 or CF_S4_assembly.RAST.CDS.2670_mRNA | -
D glyceraldehyde 3 phosphate aldose ketose isomerase | Glyceraldehyde3-phosphate <-> Glycerone-phosphate | cytosol | 5.3.1.1 | CF_S4_assembly.RAST.CDS.1938 or CF_S4_assembly.RAST.CDS.1938_mRNA or CF_S4_assembly.RAST.CDS.4666 or CF_S4_assembly.RAST.CDS.4666_mRNA | -
2-Phospho-D-glycerate 2,3-phosphomutase | 2-Phospho-D-glycerate <-> 3-Phosphoglycerate | cytosol | 5.4.2.1, 5.4.2.11, 5.4.2.12 | (CF_S4_assembly.RAST.CDS.2426 or CF_S4_assembly.RAST.CDS.2426_mRNA or CF_S4_assembly.RAST.CDS.4707 or CF_S4_assembly.RAST.CDS.4707_mRNA) or (CF_S4_assembly.RAST.CDS.2426 or CF_S4_assembly.RAST.CDS.4707) or (CF_S4_assembly.RAST.CDS.1978 or CF_S4_assembly.RAST.CDS.1978_mRNA) | -
alpha-D-Glucose 1-phosphate 1,6-phosphomutase | D-glucose-6-phosphate -> Glucose-1-phosphate | cytosol | 5.4.2.2, 5.4.2.5 | CF_S4_assembly.RAST.CDS.4350 or CF_S4_assembly.RAST.CDS.4350_mRNA | -
D glucose 1 epimerase | D-Glucose <-> beta-D-Glucose | cytosol | 5.1.3.3 | CF_S4_assembly.RAST.CDS.1896 or CF_S4_assembly.RAST.CDS.1896_mRNA | -
ATP:alpha-D-glucose 6-phosphotransferase | ATP + ALPHA-D-GLUCOSE <-> ADP + H+ + 6-O-phosphonato-alpha-D-glucopyranose | cytosol | 2.7.1.1, 2.7.1.2 | CF_S4_assembly.RAST.CDS.11 or CF_S4_assembly.RAST.CDS.11_mRNA | -
phosphoglucose mutase | 6-O-phosphonato-alpha-D-glucopyranose -> Glucose-1-phosphate | cytosol | 5.4.2.2 | CF_S4_assembly.RAST.CDS.4350 or CF_S4_assembly.RAST.CDS.4350_mRNA | -

Genes: CF_S4_assembly.RAST.CDS.2179, CF_S4_assembly.RAST.CDS.2179_mRNA, CF_S4_assembly.RAST.CDS.2313, CF_S4_assembly.RAST.CDS.2313_mRNA, CF_S4_assembly.RAST.CDS.9, CF_S4_assembly.RAST.CDS.4439, CF_S4_assembly.RAST.CDS.4439_mRNA, CF_S4_assembly.RAST.CDS.715, CF_S4_assembly.RAST.CDS.715_mRNA, CF_S4_assembly.RAST.CDS.2787, CF_S4_assembly.RAST.CDS.2787_mRNA, CF_S4_assembly.RAST.CDS.3417, CF_S4_assembly.RAST.CDS.3417_mRNA, CF_S4_assembly.RAST.CDS.578, CF_S4_assembly.RAST.CDS.578_mRNA, CF_S4_assembly.RAST.CDS.1997, CF_S4_assembly.RAST.CDS.1997_mRNA, CF_S4_assembly.RAST.CDS.2609, CF_S4_assembly.RAST.CDS.2609_mRNA, CF_S4_assembly.RAST.CDS.1986, CF_S4_assembly.RAST.CDS.1986_mRNA, CF_S4_assembly.RAST.CDS.1938, CF_S4_assembly.RAST.CDS.1938_mRNA, CF_S4_assembly.RAST.CDS.4666, CF_S4_assembly.RAST.CDS.4666_mRNA, CF_S4_assembly.RAST.CDS.2312, CF_S4_assembly.RAST.CDS.2312_mRNA, CF_S4_assembly.RAST.CDS.2670, CF_S4_assembly.RAST.CDS.2670_mRNA, CF_S4_assembly.RAST.CDS.2426, CF_S4_assembly.RAST.CDS.2426_mRNA, CF_S4_assembly.RAST.CDS.4707, CF_S4_assembly.RAST.CDS.4707_mRNA, CF_S4_assembly.RAST.CDS.1978, CF_S4_assembly.RAST.CDS.1978_mRNA, CF_S4_assembly.RAST.CDS.3560, CF_S4_assembly.RAST.CDS.655, CF_S4_assembly.RAST.CDS.982, CF_S4_assembly.RAST.CDS.983, CF_S4_assembly.RAST.CDS.983_mRNA, CF_S4_assembly.RAST.CDS.987, CF_S4_assembly.RAST.CDS.987_mRNA, CF_S4_assembly.RAST.CDS.1908, CF_S4_assembly.RAST.CDS.1908_mRNA, CF_S4_assembly.RAST.CDS.2352, CF_S4_assembly.RAST.CDS.2352_mRNA, CF_S4_assembly.RAST.CDS.3953, CF_S4_assembly.RAST.CDS.3953_mRNA, CF_S4_assembly.RAST.CDS.1907, CF_S4_assembly.RAST.CDS.1907_mRNA, CF_S4_assembly.RAST.CDS.2353, CF_S4_assembly.RAST.CDS.2353_mRNA, CF_S4_assembly.RAST.CDS.3952, CF_S4_assembly.RAST.CDS.3952_mRNA, CF_S4_assembly.RAST.CDS.3290, CF_S4_assembly.RAST.CDS.3290_mRNA, CF_S4_assembly.RAST.CDS.3615, CF_S4_assembly.RAST.CDS.3615_mRNA, CF_S4_assembly.RAST.CDS.4350, CF_S4_assembly.RAST.CDS.4350_mRNA, CF_S4_assembly.RAST.CDS.1228, CF_S4_assembly.RAST.CDS.1228_mRNA, CF_S4_assembly.RAST.CDS.2590, CF_S4_assembly.RAST.CDS.2590_mRNA, CF_S4_assembly.RAST.CDS.1896, CF_S4_assembly.RAST.CDS.1896_mRNA, CF_S4_assembly.RAST.CDS.11, CF_S4_assembly.RAST.CDS.11_mRNA